Metabolic pathways - Burkholderia pseudomallei MSHR305 (part 2 of 11)
KEGG pathway bpse01100
Organism: Burkholderia pseudomallei MSHR305 (Prokaryotes > Bacteria > Betaproteobacteria > Burkholderia)
The steps and any description are KEGG's general ones. This genome's genes are matched to them by orthology.

Pentose phosphate pathway (Pentose phosphate cycle) (module M00004, complete in this genome):
(4) D-Ribulose 5-phosphate <=> D-Xylulose 5-phosphate (R01529, EC 5.1.3.1). Catalysed by ribulose-phosphate 3-epimerase: rpe (BDL_2367).
(5) From the product of step 3: D-Ribulose 5-phosphate <=> D-Ribose 5-phosphate. D-Ribose 5-phosphate <=> D-Ribulose 5-phosphate (R01056, EC 5.3.1.6). Catalysed by ribose 5-phosphate isomerase A: rpiA (BDL_402); ribose 5-phosphate isomerase B: rpiB (BDL_6149).
(6) D-Ribose 5-phosphate + D-Xylulose 5-phosphate <=> Sedoheptulose 7-phosphate + D-Glyceraldehyde 3-phosphate. Sedoheptulose 7-phosphate + D-Glyceraldehyde 3-phosphate <=> D-Ribose 5-phosphate + D-Xylulose 5-phosphate (R01641, EC 2.2.1.1). Catalysed by transketolase: tkt (BDL_2487), BDL_3321, BDL_3322.
(7) Sedoheptulose 7-phosphate + D-Glyceraldehyde 3-phosphate <=> D-Erythrose 4-phosphate + D-Fructose 6-phosphate (R08575, EC 2.2.1.2). Catalysed by transaldolase: tal (BDL_939).
(8) D-Erythrose 4-phosphate + D-Xylulose 5-phosphate <=> D-Fructose 6-phosphate + D-Glyceraldehyde 3-phosphate. D-Fructose 6-phosphate + D-Glyceraldehyde 3-phosphate <=> D-Erythrose 4-phosphate + D-Xylulose 5-phosphate (R01067, EC 2.2.1.1). Catalysed by transketolase: tkt, BDL_3321, BDL_3322.
(9) D-Fructose 6-phosphate <=> alpha-D-Glucose 6-phosphate. alpha-D-Glucose 6-phosphate <=> D-Fructose 6-phosphate (R13199, EC 5.3.1.9). Catalysed by glucose-6-phosphate isomerase: BDL_3491.
(10) alpha-D-Glucose 6-phosphate <=> beta-D-Glucose 6-phosphate (R02739, EC 5.3.1.9). Catalysed by glucose-6-phosphate isomerase: BDL_3491.

Heme biosynthesis, plants and bacteria, glutamate => heme (module M00121, complete in this genome):
(1) L-Glutamate <=> L-Glutamyl-tRNA(Glu). tRNA(Glu) + L-Glutamate + ATP <=> L-Glutamyl-tRNA(Glu) + Diphosphate + AMP (R05578, EC 6.1.1.17). Catalysed by glutamyl-tRNA synthetase: gltX (BDL_3346).
(2) L-Glutamyl-tRNA(Glu) <=> (S)-4-Amino-5-oxopentanoate. L-Glutamyl-tRNA(Glu) + NADPH + H+ <=> (S)-4-Amino-5-oxopentanoate + tRNA(Glu) + NADP+ (R04109, EC 1.2.1.70). Catalysed by glutamyl-tRNA reductase: hemA (BDL_2338).
(3) (S)-4-Amino-5-oxopentanoate <=> 5-Aminolevulinate. 5-Aminolevulinate <=> (S)-4-Amino-5-oxopentanoate (R02272, EC 5.4.3.8). Catalysed by glutamate-1-semialdehyde 2,1-aminomutase: hemL (BDL_2825), BDL_5639.
(4) 5-Aminolevulinate <=> Porphobilinogen. 2 5-Aminolevulinate <=> Porphobilinogen + 2 H2O (R00036, EC 4.2.1.24). Catalysed by porphobilinogen synthase: BDL_2213.
(5) Porphobilinogen <=> Hydroxymethylbilane. 4 Porphobilinogen + H2O <=> Hydroxymethylbilane + 4 Ammonia (R00084, EC 2.5.1.61). Catalysed by hydroxymethylbilane synthase: hemC (BDL_1021).
(6) Hydroxymethylbilane <=> Uroporphyrinogen III. Hydroxymethylbilane <=> Uroporphyrinogen III + H2O (R03165, EC 4.2.1.75). Catalysed by uroporphyrinogen III methyltransferase / synthase: BDL_1020.
(7) Uroporphyrinogen III <=> Coproporphyrinogen III. Uroporphyrinogen III <=> Coproporphyrinogen III + 4 CO2 (R03197, EC 4.1.1.37). Catalysed by uroporphyrinogen decarboxylase: hemE (BDL_1987).
(8) Coproporphyrinogen III <=> Protoporphyrinogen IX. Coproporphyrinogen III + Oxygen <=> Protoporphyrinogen IX + 2 CO2 + 2 H2O (R03220, EC 1.3.3.3). Catalysed by coproporphyrinogen III oxidase: BDL_866. Alternatively: Coproporphyrinogen III + 2 S-Adenosyl-L-methionine <=> Protoporphyrinogen IX + 2 CO2 + 2 L-Methionine + 2 5'-Deoxyadenosine (R06895, EC 1.3.98.3). Catalysed by oxygen-independent coproporphyrinogen III oxidase: hemN (BDL_2800), hemN (BDL_3124).
(9) Protoporphyrinogen IX <=> Protoporphyrin. Protoporphyrinogen IX + 3 Oxygen <=> Protoporphyrin + 3 Hydrogen peroxide (R03222, EC 1.3.3.4). Catalysed by protoporphyrinogen/coproporphyrinogen III oxidase: BDL_4572. Alternatively: Protoporphyrinogen IX + 3 Acceptor <=> Protoporphyrin + 3 Reduced acceptor (R12605, EC 1.3.99.-). Catalysed by protoporphyrinogen IX oxidase: BDL_2506.
(10) Protoporphyrin <=> Heme. Protoporphyrin + Fe2+ <=> Heme + 2 H+ (R00310, EC 4.98.1.1). Catalysed by protoporphyrin/coproporphyrin ferrochelatase: hemH (BDL_2614).

Valine/isoleucine biosynthesis, pyruvate => valine / 2-oxobutanoate => isoleucine (module M00019, complete in this genome):
(1) Pyruvate <=> (S)-2-Acetolactate. (S)-2-Acetolactate + CO2 <=> 2 Pyruvate (R00226, EC 2.2.1.6). Catalysed by acetolactate synthase I/II/III large subunit: BDL_2012, BDL_3640, BDL_4190, BDL_5284, BDL_5495, ilvB (BDL_832); acetolactate synthase I/III small subunit: ilvN (BDL_831).
(2) (S)-2-Acetolactate <=> 3-Hydroxy-3-methyl-2-oxobutanoic acid (R05071, EC 1.1.1.86). Catalysed by ketol-acid reductoisomerase: BDL_6205, ilvC (BDL_830).
(3) 3-Hydroxy-3-methyl-2-oxobutanoic acid => (R)-2,3-Dihydroxy-3-methylbutanoate. (R)-2,3-Dihydroxy-3-methylbutanoate + NADP+ <=> 3-Hydroxy-3-methyl-2-oxobutanoic acid + NADPH + H+ (R04440, EC 1.1.1.86). Catalysed by ketol-acid reductoisomerase: BDL_6205, ilvC.
- Alternative to steps 2-3: (S)-2-Acetolactate => (R)-2,3-Dihydroxy-3-methylbutanoate. (R)-2,3-Dihydroxy-3-methylbutanoate + NADP+ <=> (S)-2-Acetolactate + NADPH + H+ (R04439, EC 1.1.1.86). Catalysed by ketol-acid reductoisomerase: BDL_6205, ilvC.
(4) (R)-2,3-Dihydroxy-3-methylbutanoate <=> 3-Methyl-2-oxobutanoic acid. (R)-2,3-Dihydroxy-3-methylbutanoate <=> 3-Methyl-2-oxobutanoic acid + H2O (R04441, EC 4.2.1.9). Catalysed by dihydroxy-acid dehydratase: ilvD (BDL_1067).
(5) 3-Methyl-2-oxobutanoic acid <=> L-Valine. L-Valine + 2-Oxoglutarate <=> 3-Methyl-2-oxobutanoic acid + L-Glutamate (R01214, EC 2.6.1.42). Catalysed by branched-chain amino acid aminotransferase: ilvE (BDL_1234), ilvE (BDL_5210).
(6) New starting compound: 2-Oxobutanoate <=> (S)-2-Aceto-2-hydroxybutanoate. Pyruvate + 2-Oxobutanoate <=> (S)-2-Aceto-2-hydroxybutanoate + CO2 (R08648, EC 2.2.1.6). Catalysed by acetolactate synthase I/II/III large subunit: BDL_2012, BDL_3640, BDL_4190, BDL_5284, BDL_5495, ilvB; acetolactate synthase I/III small subunit: ilvN.
(7) (S)-2-Aceto-2-hydroxybutanoate <=> (R)-3-Hydroxy-3-methyl-2-oxopentanoate (R05069, EC 1.1.1.86). Catalysed by ketol-acid reductoisomerase: BDL_6205, ilvC.
(8) (R)-3-Hydroxy-3-methyl-2-oxopentanoate => (R)-2,3-Dihydroxy-3-methylpentanoate. (R)-2,3-Dihydroxy-3-methylpentanoate + NADP+ <=> (R)-3-Hydroxy-3-methyl-2-oxopentanoate + NADPH + H+ (R05068, EC 1.1.1.86). Catalysed by ketol-acid reductoisomerase: BDL_6205, ilvC.
(9) (R)-2,3-Dihydroxy-3-methylpentanoate <=> (S)-3-Methyl-2-oxopentanoic acid. (R)-2,3-Dihydroxy-3-methylpentanoate <=> (S)-3-Methyl-2-oxopentanoic acid + H2O (R05070, EC 4.2.1.9). Catalysed by dihydroxy-acid dehydratase: ilvD.
(10) (S)-3-Methyl-2-oxopentanoic acid <=> L-Isoleucine. L-Isoleucine + 2-Oxoglutarate <=> (S)-3-Methyl-2-oxopentanoic acid + L-Glutamate (R02199, EC 2.6.1.42). Catalysed by branched-chain amino acid aminotransferase: ilvE.

Histidine biosynthesis, PRPP => histidine (module M00026, complete in this genome):
(1) 5-Phospho-alpha-D-ribose 1-diphosphate <=> 1-(5-Phospho-D-ribosyl)-ATP. 1-(5-Phospho-D-ribosyl)-ATP + Diphosphate <=> ATP + 5-Phospho-alpha-D-ribose 1-diphosphate (R01071, EC 2.4.2.17). Catalysed by ATP phosphoribosyltransferase: hisG (BDL_2258); ATP phosphoribosyltransferase regulatory subunit: hisZ (BDL_70).
(2) 1-(5-Phospho-D-ribosyl)-ATP <=> Phosphoribosyl-AMP. 1-(5-Phospho-D-ribosyl)-ATP + H2O <=> Phosphoribosyl-AMP + Diphosphate (R04035, EC 3.6.1.31). Catalysed by phosphoribosyl-ATP pyrophosphohydrolase: hisE (BDL_2267).
(3) Phosphoribosyl-AMP <=> 5-(5-Phospho-D-ribosylaminoformimino)-1-(5-phosphoribosyl)-imidazole-4-carboxamide. Phosphoribosyl-AMP + H2O <=> 5-(5-Phospho-D-ribosylaminoformimino)-1-(5-phosphoribosyl)-imidazole-4-carboxamide (R04037, EC 3.5.4.19). Catalysed by phosphoribosyl-AMP cyclohydrolase: BDL_2266.
(4) 5-(5-Phospho-D-ribosylaminoformimino)-1-(5-phosphoribosyl)-imidazole-4-carboxamide <=> N-(5'-Phospho-D-1'-ribulosylformimino)-5-amino-1-(5''-phospho-D-ribosyl)-4-imidazolecarboxamide (R04640, EC 5.3.1.16). Catalysed by phosphoribosylformimino-5-aminoimidazole carboxamide ribotide isomerase: hisA (BDL_2264).
(5) N-(5'-Phospho-D-1'-ribulosylformimino)-5-amino-1-(5''-phospho-D-ribosyl)-4-imidazolecarboxamide <=> D-erythro-1-(Imidazol-4-yl)glycerol 3-phosphate. N-(5'-Phospho-D-1'-ribulosylformimino)-5-amino-1-(5''-phospho-D-ribosyl)-4-imidazolecarboxamide + L-Glutamine <=> D-erythro-1-(Imidazol-4-yl)glycerol 3-phosphate + 1-(5'-Phosphoribosyl)-5-amino-4-imidazolecarboxamide + L-Glutamate (R04558, EC 4.3.2.10). Catalysed by imidazole glycerol-phosphate synthase subunit HisF: hisF (BDL_2265); imidazole glycerol-phosphate synthase subunit HisH: hisH (BDL_2263).
(6) D-erythro-1-(Imidazol-4-yl)glycerol 3-phosphate <=> 3-(Imidazol-4-yl)-2-oxopropyl phosphate. D-erythro-1-(Imidazol-4-yl)glycerol 3-phosphate <=> 3-(Imidazol-4-yl)-2-oxopropyl phosphate + H2O (R03457, EC 4.2.1.19). Catalysed by imidazoleglycerol-phosphate dehydratase: BDL_2261.
(7) 3-(Imidazol-4-yl)-2-oxopropyl phosphate <=> L-Histidinol phosphate. L-Histidinol phosphate + 2-Oxoglutarate <=> 3-(Imidazol-4-yl)-2-oxopropyl phosphate + L-Glutamate (R03243, EC 2.6.1.9). Catalysed by histidinol-phosphate aminotransferase: hisC (BDL_1460), hisC (BDL_2260), BDL_244, BDL_3996.
(8) L-Histidinol phosphate <=> L-Histidinol. L-Histidinol phosphate + H2O <=> L-Histidinol + Orthophosphate (R03013, EC 3.1.3.15). Catalysed by histidinol-phosphatase: BDL_2625.
(9) L-Histidinol <=> L-Histidinal. L-Histidinol + NAD+ <=> L-Histidinal + NADH + H+ (R03012, EC 1.1.1.23). Catalysed by histidinol dehydrogenase: hisD (BDL_2259).
(10) L-Histidinal <=> L-Histidine. L-Histidinal + H2O + NAD+ <=> L-Histidine + NADH + H+ (R01163, EC 1.1.1.23). Catalysed by histidinol dehydrogenase: hisD.

Glycolysis (Embden-Meyerhof pathway), glucose => pyruvate (module M00001, complete in this genome):
(1) alpha-D-Glucose <=> alpha-D-Glucose 6-phosphate. ATP + alpha-D-Glucose <=> ADP + alpha-D-Glucose 6-phosphate (R01786, EC 2.7.1.2). Catalysed by glucokinase: glk (BDL_2834).
(2) alpha-D-Glucose 6-phosphate <=> D-Fructose 6-phosphate. Reaction R13199 (BDL_3491), as in step 9 of module M00004.
(3) D-Fructose 6-phosphate <=> D-Fructose 1,6-bisphosphate. ATP + D-Fructose 6-phosphate <=> ADP + D-Fructose 1,6-bisphosphate (R00756, EC 2.7.1.11). Catalysed by 6-phosphofructokinase 2: BDL_5365.
(4) D-Fructose 1,6-bisphosphate <=> Glycerone phosphate + D-Glyceraldehyde 3-phosphate (R01068, EC 4.1.2.13). Catalysed by fructose-bisphosphate aldolase, class II: fba (BDL_1229).
(5) Glycerone phosphate <=> D-Glyceraldehyde 3-phosphate. D-Glyceraldehyde 3-phosphate <=> Glycerone phosphate (R01015, EC 5.3.1.1). Catalysed by triosephosphate isomerase (TIM): tpiA (BDL_819).
(6) D-Glyceraldehyde 3-phosphate <=> 3-Phospho-D-glyceroyl phosphate. D-Glyceraldehyde 3-phosphate + Orthophosphate + NAD+ <=> 3-Phospho-D-glyceroyl phosphate + NADH + H+ (R01061, EC 1.2.1.12). Catalysed by glyceraldehyde 3-phosphate dehydrogenase (phosphorylating): gap (BDL_2488).
(7) 3-Phospho-D-glyceroyl phosphate <=> 3-Phospho-D-glycerate. ATP + 3-Phospho-D-glycerate <=> ADP + 3-Phospho-D-glyceroyl phosphate (R01512, EC 2.7.2.3). Catalysed by phosphoglycerate kinase: BDL_1231.
(8) 3-Phospho-D-glycerate <=> 2-Phospho-D-glycerate. 2-Phospho-D-glycerate <=> 3-Phospho-D-glycerate (R01518, EC 5.4.2.11). Catalysed by 2,3-bisphosphoglycerate-dependent phosphoglycerate mutase: gpmA (BDL_1538); 2,3-bisphosphoglycerate-dependent phosphoglycerate mutase: BDL_2540.
(9) 2-Phospho-D-glycerate <=> Phosphoenolpyruvate. 2-Phospho-D-glycerate <=> Phosphoenolpyruvate + H2O (R00658, EC 4.2.1.11). Catalysed by enolase 1/2/3: eno (BDL_3219).
(10) Phosphoenolpyruvate <=> Pyruvate. ATP + Pyruvate <=> ADP + Phosphoenolpyruvate (R00200, EC 2.7.1.40). Catalysed by pyruvate kinase: pyk (BDL_1230), pyk (BDL_6016).

Lysine biosynthesis, succinyl-DAP pathway, aspartate => lysine (module M00016, complete in this genome):
(1) L-Aspartate <=> 4-Phospho-L-aspartate. ATP + L-Aspartate <=> ADP + 4-Phospho-L-aspartate (R00480, EC 2.7.2.4). Catalysed by aspartate kinase: BDL_3304.
(2) 4-Phospho-L-aspartate <=> L-Aspartate 4-semialdehyde. L-Aspartate 4-semialdehyde + Orthophosphate + NADP+ <=> 4-Phospho-L-aspartate + NADPH + H+ (R02291, EC 1.2.1.11). Catalysed by aspartate-semialdehyde dehydrogenase: asd (BDL_5056).
(3) L-Aspartate 4-semialdehyde <=> (2S,4S)-4-Hydroxy-2,3,4,5-tetrahydrodipicolinate. L-Aspartate 4-semialdehyde + Pyruvate <=> (2S,4S)-4-Hydroxy-2,3,4,5-tetrahydrodipicolinate + H2O (R10147, EC 4.3.3.7). Catalysed by 4-hydroxy-tetrahydrodipicolinate synthase: BDL_1086, dapA (BDL_1635), dapA (BDL_3231).
(4) (2S,4S)-4-Hydroxy-2,3,4,5-tetrahydrodipicolinate <=> 2,3,4,5-Tetrahydrodipicolinate. 2,3,4,5-Tetrahydrodipicolinate + NAD+ + H2O <=> (2S,4S)-4-Hydroxy-2,3,4,5-tetrahydrodipicolinate + NADH + H+ (R04198, EC 1.17.1.8). Catalysed by 4-hydroxy-tetrahydrodipicolinate reductase: dapB (BDL_2499). Alternatively: 2,3,4,5-Tetrahydrodipicolinate + NADP+ + H2O <=> (2S,4S)-4-Hydroxy-2,3,4,5-tetrahydrodipicolinate + NADPH + H+ (R04199, EC 1.17.1.8). Catalysed by 4-hydroxy-tetrahydrodipicolinate reductase: dapB.
(5) 2,3,4,5-Tetrahydrodipicolinate <=> N-Succinyl-2-L-amino-6-oxoheptanedioate. Succinyl-CoA + 2,3,4,5-Tetrahydrodipicolinate + H2O <=> CoA + N-Succinyl-2-L-amino-6-oxoheptanedioate (R04365, EC 2.3.1.117). Catalysed by 2,3,4,5-tetrahydropyridine-2,6-dicarboxylate N-succinyltransferase: dapD (BDL_3378).
(6) N-Succinyl-2-L-amino-6-oxoheptanedioate <=> N-Succinyl-LL-2,6-diaminoheptanedioate. N-Succinyl-LL-2,6-diaminoheptanedioate + 2-Oxoglutarate <=> N-Succinyl-2-L-amino-6-oxoheptanedioate + L-Glutamate (R04475, EC 2.6.1.17). Catalysed by acetylornithine/N-succinyldiaminopimelate aminotransferase: argD (BDL_1096); N-succinyldiaminopimelate aminotransferase: dapC (BDL_3379).
(7) N-Succinyl-LL-2,6-diaminoheptanedioate <=> LL-2,6-Diaminoheptanedioate. N-Succinyl-LL-2,6-diaminoheptanedioate + H2O <=> Succinate + LL-2,6-Diaminoheptanedioate (R02734, EC 3.5.1.18). Catalysed by succinyl-diaminopimelate desuccinylase: dapE (BDL_3376).
(8) LL-2,6-Diaminoheptanedioate <=> meso-2,6-Diaminoheptanedioate (R02735, EC 5.1.1.7). Catalysed by diaminopimelate epimerase: dapF (BDL_1781).
(9) meso-2,6-Diaminoheptanedioate <=> L-Lysine. meso-2,6-Diaminoheptanedioate <=> L-Lysine + CO2 (R00451, EC 4.1.1.20). Catalysed by diaminopimelate decarboxylase: BDL_1494, lysA (BDL_2220), BDL_6203.

Cobalamin biosynthesis, cobyrinate a,c-diamide => cobalamin (module M00122, complete in this genome):
(1) Cob(II)yrinate a,c diamide <=> Adenosyl cobyrinate a,c diamide. 2 ATP + 2 Cob(II)yrinate a,c diamide + [Reduced NADPH---hemoprotein reductase] <=> 2 Triphosphate + 2 Adenosyl cobyrinate a,c diamide + [Oxidized NADPH---hemoprotein reductase] (R12184, EC 2.5.1.17). Catalysed by cob(I)alamin adenosyltransferase: BDL_2603; cob(I)alamin adenosyltransferase: cobO (BDL_296).
(2) Adenosyl cobyrinate a,c diamide <=> Adenosyl cobyrinate hexaamide. Adenosyl cobyrinate a,c diamide + 4 L-Glutamine + 4 ATP + 4 H2O <=> Adenosyl cobyrinate hexaamide + 4 L-Glutamate + 4 Orthophosphate + 4 ADP (R05225, EC 6.3.5.10). Catalysed by adenosylcobyric acid synthase: cobQ (BDL_1048).
(3) Adenosyl cobyrinate hexaamide <=> Adenosyl cobinamide. ATP + Adenosyl cobyrinate hexaamide + (R)-1-Aminopropan-2-ol <=> ADP + Orthophosphate + Adenosyl cobinamide (R07302, EC 6.3.1.10). Catalysed by cobalamin biosynthesis protein CobC: BDL_1051; adenosylcobinamide-phosphate synthase: cobD (BDL_1050), BDL_2951.
(4) Adenosyl cobinamide <=> Adenosyl cobinamide phosphate. Adenosyl cobinamide + ATP <=> Adenosyl cobinamide phosphate + ADP (R05221, EC 2.7.1.156). Catalysed by adenosylcobinamide kinase / adenosylcobinamide-phosphate guanylyltransferase: BDL_1049. Alternatively: Adenosyl cobinamide + GTP <=> Adenosyl cobinamide phosphate + GDP (R06558, EC 2.7.1.156). Catalysed by adenosylcobinamide kinase / adenosylcobinamide-phosphate guanylyltransferase: BDL_1049.
- Alternative to steps 3-4: Adenosyl cobyrinate hexaamide <=> Adenosyl cobinamide phosphate. Adenosyl cobyrinate hexaamide + D-1-Aminopropan-2-ol O-phosphate + ATP <=> Adenosyl cobinamide phosphate + ADP + Orthophosphate (R06529, EC 6.3.1.10). Catalysed by cobalamin biosynthesis protein CobC: BDL_1051; adenosylcobinamide-phosphate synthase: cobD, BDL_2951.
(5) Adenosyl cobinamide phosphate <=> Adenosine-GDP-cobinamide. Adenosyl cobinamide phosphate + GTP <=> Adenosine-GDP-cobinamide + Diphosphate (R05222, EC 2.7.7.62). Catalysed by adenosylcobinamide kinase / adenosylcobinamide-phosphate guanylyltransferase: BDL_1049.
(6) New starting compound: Dimethylbenzimidazole <=> N1-(5-Phospho-alpha-D-ribosyl)-5,6-dimethylbenzimidazole. Nicotinate D-ribonucleotide + Dimethylbenzimidazole <=> Nicotinate + N1-(5-Phospho-alpha-D-ribosyl)-5,6-dimethylbenzimidazole + H+ (R04148, EC 2.4.2.21). Catalysed by nicotinate-nucleotide--dimethylbenzimidazole phosphoribosyltransferase: cobT (BDL_1057).
(7) N1-(5-Phospho-alpha-D-ribosyl)-5,6-dimethylbenzimidazole <=> alpha-Ribazole. N1-(5-Phospho-alpha-D-ribosyl)-5,6-dimethylbenzimidazole + H2O <=> alpha-Ribazole + Orthophosphate (R04594, EC 3.1.3.73). Catalysed by alpha-ribazole phosphatase: cobC (BDL_1055).
(8) Adenosine-GDP-cobinamide + alpha-Ribazole <=> Cobamide coenzyme. Cobamide coenzyme + GMP <=> Adenosine-GDP-cobinamide + alpha-Ribazole (R05223, EC 2.7.8.26). Catalysed by adenosylcobinamide-GDP ribazoletransferase: BDL_1056.

Leucine degradation, leucine => acetoacetate + acetyl-CoA (module M00036, complete in this genome):
(1) L-Leucine <=> 4-Methyl-2-oxopentanoate. L-Leucine + 2-Oxoglutarate <=> 4-Methyl-2-oxopentanoate + L-Glutamate (R01090, EC 2.6.1.42). Catalysed by branched-chain amino acid aminotransferase: ilvE.
(2) 4-Methyl-2-oxopentanoate + Enzyme N6-(lipoyl)lysine => [Dihydrolipoyllysine-residue (2-methylpropanoyl)transferase] S-(3-methylbutanoyl)dihydrolipoyllysine. 4-Methyl-2-oxopentanoate + Thiamin diphosphate <=> 3-Methyl-1-hydroxybutyl-ThPP + CO2 (R07601, EC 1.2.4.4). Catalysed by 2-oxoisovalerate dehydrogenase E1 component subunit alpha: bkdA1 (BDL_5748); 2-oxoisovalerate dehydrogenase E1 component subunit beta: bkdA2 (BDL_5747). Then: 3-Methyl-1-hydroxybutyl-ThPP + Enzyme N6-(lipoyl)lysine <=> [Dihydrolipoyllysine-residue (2-methylpropanoyl)transferase] S-(3-methylbutanoyl)dihydrolipoyllysine + Thiamin diphosphate (R07602, EC 1.2.4.4). Catalysed by 2-oxoisovalerate dehydrogenase E1 component subunit alpha: bkdA1; 2-oxoisovalerate dehydrogenase E1 component subunit beta: bkdA2.
(3) [Dihydrolipoyllysine-residue (2-methylpropanoyl)transferase] S-(3-methylbutanoyl)dihydrolipoyllysine <=> 3-Methylbutanoyl-CoA + Enzyme N6-(dihydrolipoyl)lysine. 3-Methylbutanoyl-CoA + Enzyme N6-(dihydrolipoyl)lysine <=> CoA + [Dihydrolipoyllysine-residue (2-methylpropanoyl)transferase] S-(3-methylbutanoyl)dihydrolipoyllysine (R04097, EC 2.3.1.168). Catalysed by 2-oxoisovalerate dehydrogenase E2 component (dihydrolipoyl transacylase): bkdB (BDL_5746).
(4) Enzyme N6-(dihydrolipoyl)lysine <=> Enzyme N6-(lipoyl)lysine. Reaction R07618 (lpdA), as in step 6 of module M00009.
(5) From the product of step 3: 3-Methylbutanoyl-CoA <=> 3-Methylcrotonyl-CoA. 3-Methylbutanoyl-CoA + FAD <=> 3-Methylcrotonyl-CoA + FADH2 (R04095, EC 1.3.8.4, 1.3.8.7). Catalysed by acyl-CoA dehydrogenase: BDL_1391, BDL_1497, BDL_5260, BDL_5452, BDL_793; isovaleryl-CoA dehydrogenase: BDL_4756.
(6) 3-Methylcrotonyl-CoA <=> 3-Methylglutaconyl-CoA. ATP + 3-Methylcrotonyl-CoA + HCO3- <=> ADP + Orthophosphate + 3-Methylglutaconyl-CoA (R04138, EC 6.4.1.4). Catalysed by 3-methylcrotonyl-CoA carboxylase alpha subunit: BDL_4753; 3-methylcrotonyl-CoA carboxylase beta subunit: BDL_4755.
(7) 3-Methylglutaconyl-CoA <=> (S)-3-Hydroxy-3-methylglutaryl-CoA. (S)-3-Hydroxy-3-methylglutaryl-CoA <=> 3-Methylglutaconyl-CoA + H2O (R02085, EC 4.2.1.18). Catalysed by methylglutaconyl-CoA hydratase: BDL_4754.
(8) (S)-3-Hydroxy-3-methylglutaryl-CoA <=> Acetoacetate. (S)-3-Hydroxy-3-methylglutaryl-CoA <=> Acetyl-CoA + Acetoacetate (R01360, EC 4.1.3.4). Catalysed by hydroxymethylglutaryl-CoA lyase: BDL_1648.

Gluconeogenesis, oxaloacetate => fructose-6P (module M00003, complete in this genome):
(1) Oxaloacetate <=> Phosphoenolpyruvate. GTP + Oxaloacetate <=> GDP + Phosphoenolpyruvate + CO2 (R00431, EC 4.1.1.32). Catalysed by phosphoenolpyruvate carboxykinase (GTP): BDL_693. Alternatively: ITP + Oxaloacetate <=> IDP + Phosphoenolpyruvate + CO2 (R00726, EC 4.1.1.32). Catalysed by phosphoenolpyruvate carboxykinase (GTP): BDL_693.
(2) Phosphoenolpyruvate <=> 2-Phospho-D-glycerate. Reaction R00658 (eno), as in step 9 of module M00001.
(3) 2-Phospho-D-glycerate <=> 3-Phospho-D-glycerate. Reaction R01518 (gpmA, BDL_2540), as in step 8 of module M00001.
(4) 3-Phospho-D-glycerate <=> 3-Phospho-D-glyceroyl phosphate. Reaction R01512 (BDL_1231), as in step 7 of module M00001.
(5) 3-Phospho-D-glyceroyl phosphate <=> D-Glyceraldehyde 3-phosphate. Reaction R01061 (gap), as in step 6 of module M00001.
(6) D-Glyceraldehyde 3-phosphate <=> Glycerone phosphate. Reaction R01015 (tpiA), as in step 5 of module M00001.
(7) Glycerone phosphate + D-Glyceraldehyde 3-phosphate <=> D-Fructose 1,6-bisphosphate. Reaction R01068 (fba), as in step 4 of module M00001.
(8) D-Fructose 1,6-bisphosphate <=> D-Fructose 6-phosphate. D-Fructose 1,6-bisphosphate + H2O <=> D-Fructose 6-phosphate + Orthophosphate (R00762, EC 3.1.3.11). Catalysed by fructose-1,6-bisphosphatase I: BDL_2888.

Ubiquinone biosynthesis, prokaryotes, chorismate (+ polyprenyl-PP) => ubiquinol (module M00117, complete in this genome):
(1) Chorismate <=> 4-Hydroxybenzoate. 4-Hydroxybenzoate + Pyruvate <=> Chorismate (R01302, EC 4.1.3.40). Catalysed by chorismate lyase: BDL_5574, BDL_945.
(2) 4-Hydroxybenzoate + all-trans-Polyprenyl diphosphate <=> 4-Hydroxy-3-polyprenylbenzoate. all-trans-Polyprenyl diphosphate + 4-Hydroxybenzoate <=> 4-Hydroxy-3-polyprenylbenzoate + Diphosphate (R05000, EC 2.5.1.39). Catalysed by 4-hydroxybenzoate polyprenyltransferase: ubiA (BDL_2583).
(3) 4-Hydroxy-3-polyprenylbenzoate <=> 2-Polyprenylphenol. 2-Polyprenylphenol + CO2 <=> 4-Hydroxy-3-polyprenylbenzoate (R04985, EC 4.1.1.98). Catalysed by 4-hydroxy-3-polyprenylbenzoate decarboxylase: ubiD (BDL_2816); flavin prenyltransferase: BDL_2334.
(4) 2-Polyprenylphenol <=> 2-Polyprenyl-6-hydroxyphenol. 2-Polyprenylphenol + NADPH + H+ + Oxygen <=> 2-Polyprenyl-6-hydroxyphenol + NADP+ + H2O (R08768, EC 1.14.13.240). Catalysed by 2-polyprenylphenol 6-hydroxylase: BDL_2356.
(5) 2-Polyprenyl-6-hydroxyphenol <=> 2-Polyprenyl-6-methoxyphenol. 2-Polyprenyl-6-hydroxyphenol + S-Adenosyl-L-methionine <=> 2-Polyprenyl-6-methoxyphenol + S-Adenosyl-L-homocysteine (R08769, EC 2.1.1.222). Catalysed by 2-polyprenyl-6-hydroxyphenyl methylase / 3-demethylubiquinone-9 3-methyltransferase: ubiG (BDL_2913).
(6) 2-Polyprenyl-6-methoxyphenol <=> 2-Methoxy-6-all-trans-polyprenyl-1,4-benzoquinol. 2-Polyprenyl-6-methoxyphenol + Oxygen <=> 2-Methoxy-6-all-trans-polyprenyl-1,4-benzoquinol + H2O (R12658, EC 1.14.13.-). Catalysed by 2-octaprenyl-6-methoxyphenol hydroxylase: BDL_2549.
(7) 2-Methoxy-6-all-trans-polyprenyl-1,4-benzoquinol <=> 5-Methoxy-2-methyl-3-(all-trans-polyprenyl)benzene-1,4-diol. S-Adenosyl-L-methionine + 2-Methoxy-6-all-trans-polyprenyl-1,4-benzoquinol <=> S-Adenosyl-L-homocysteine + 5-Methoxy-2-methyl-3-(all-trans-polyprenyl)benzene-1,4-diol (R09737, EC 2.1.1.201). Catalysed by demethylmenaquinone methyltransferase / 2-methoxy-6-polyprenyl-1,4-benzoquinol methylase: BDL_1367.
(8) 5-Methoxy-2-methyl-3-(all-trans-polyprenyl)benzene-1,4-diol <=> 3-Demethylubiquinol. 5-Methoxy-2-methyl-3-(all-trans-polyprenyl)benzene-1,4-diol + Reduced acceptor + Oxygen <=> 3-Demethylubiquinol + Acceptor + H2O (R12067, EC 1.14.99.60). Catalysed by 3-demethoxyubiquinol 3-hydroxylase: BDL_2386.
(9) 3-Demethylubiquinol <=> Ubiquinol. S-Adenosyl-L-methionine + 3-Demethylubiquinol <=> S-Adenosyl-L-homocysteine + Ubiquinol (R12657, EC 2.1.1.64). Catalysed by 2-polyprenyl-6-hydroxyphenyl methylase / 3-demethylubiquinone-9 3-methyltransferase: ubiG.

Methylcitrate cycle (module M00982, complete in this genome):
(1) Oxaloacetate + Propanoyl-CoA <=> 2-Methylcitrate. 2-Methylcitrate + CoA <=> Propanoyl-CoA + Oxaloacetate + H2O (R00931, EC 2.3.3.5). Catalysed by 2-methylcitrate synthase: BDL_6099.
(2) 2-Methylcitrate <=> 2-Methyl-trans-aconitate. 2-Methylcitrate <=> 2-Methyl-trans-aconitate + H2O (R11263, EC 4.2.1.117). Catalysed by 2-methylcitrate dehydratase (2-methyl-trans-aconitate forming): acnD (BDL_6100).
(3) 2-Methyl-trans-aconitate <=> (Z)-But-2-ene-1,2,3-tricarboxylate (R11264, EC 5.3.3.-). Catalysed by 2-methylaconitate isomerase: prpF (BDL_6101).
- Alternative to steps 2-3: 2-Methylcitrate <=> (Z)-But-2-ene-1,2,3-tricarboxylate. 2-Methylcitrate <=> (Z)-But-2-ene-1,2,3-tricarboxylate + H2O (R04424, EC 4.2.1.79). Catalysed by 2-methylcitrate dehydratase: prpD (BDL_5079), BDL_5629.
(4) (Z)-But-2-ene-1,2,3-tricarboxylate <=> (2S,3R)-3-Hydroxybutane-1,2,3-tricarboxylate. (2S,3R)-3-Hydroxybutane-1,2,3-tricarboxylate <=> (Z)-But-2-ene-1,2,3-tricarboxylate + H2O (R04425, EC 4.2.1.99). Catalysed by aconitate hydratase A / 2-methylisocitrate dehydratase: acnA.
(5) (2S,3R)-3-Hydroxybutane-1,2,3-tricarboxylate <=> Succinate. (2S,3R)-3-Hydroxybutane-1,2,3-tricarboxylate <=> Pyruvate + Succinate (R00409, EC 4.1.3.30). Catalysed by isocitrate/methylisocitrate lyase: aceA (BDL_3360); methylisocitrate lyase: prpB (BDL_6098).
(6) Succinate <=> Fumarate. Reaction R02164 (sdhA, BDL_5071, BDL_5736, sdhC, sdhD), as in step 8 of module M00009.
(7) Fumarate <=> (S)-Malate. Reaction R01082 (BDL_3612, fumC), as in step 9 of module M00009.
(8) (S)-Malate <=> Oxaloacetate. Reaction R00342 (mdh), as in step 10 of module M00009.

Deoxyribonucleotide biosynthesis, ADP/GDP/CDP/UDP => dATP/dGTP/dCTP/dUTP (module M00053, complete in this genome):
(1) ADP <=> dADP. dADP + Thioredoxin disulfide + H2O <=> Thioredoxin + ADP (R02017, EC 1.17.4.1). Catalysed by ribonucleoside-diphosphate reductase alpha chain: BDL_2447, BDL_3706, BDL_5757; ribonucleoside-diphosphate reductase beta chain: BDL_2448.
(2) dADP <=> dATP. ATP + dADP <=> ADP + dATP (R01137, EC 2.7.4.6). Catalysed by nucleoside-diphosphate kinase: BDL_57.
(3) New starting compound: GDP <=> dGDP. dGDP + Thioredoxin disulfide + H2O <=> GDP + Thioredoxin (R02019, EC 1.17.4.1). Catalysed by ribonucleoside-diphosphate reductase alpha chain: BDL_2447, BDL_3706, BDL_5757; ribonucleoside-diphosphate reductase beta chain: BDL_2448.
(4) dGDP <=> dGTP. ATP + dGDP <=> ADP + dGTP (R01857, EC 2.7.4.6). Catalysed by nucleoside-diphosphate kinase: BDL_57.
(5) New starting compound: CDP <=> dCDP. dCDP + Thioredoxin disulfide + H2O <=> Thioredoxin + CDP (R02024, EC 1.17.4.1). Catalysed by ribonucleoside-diphosphate reductase alpha chain: BDL_2447, BDL_3706, BDL_5757; ribonucleoside-diphosphate reductase beta chain: BDL_2448.
(6) dCDP <=> dCTP. ATP + dCDP <=> ADP + dCTP (R02326, EC 2.7.4.6). Catalysed by nucleoside-diphosphate kinase: BDL_57.
(7) New starting compound: UDP <=> dUDP. dUDP + Thioredoxin disulfide + H2O <=> Thioredoxin + UDP (R02018, EC 1.17.4.1). Catalysed by ribonucleoside-diphosphate reductase alpha chain: BDL_2447, BDL_3706, BDL_5757; ribonucleoside-diphosphate reductase beta chain: BDL_2448.
(8) dUDP <=> dUTP. ATP + dUDP <=> ADP + dUTP (R02331, EC 2.7.4.6). Catalysed by nucleoside-diphosphate kinase: BDL_57.

NAD biosynthesis, aspartate => quinolinate => NAD (module M00115, complete in this genome):
(1) L-Aspartate <=> Iminoaspartate. L-Aspartate + Oxygen <=> Iminoaspartate + Hydrogen peroxide (R00481, EC 1.4.3.16). Catalysed by L-aspartate oxidase: nadB (BDL_1109). Alternatively: L-Aspartate + NAD+ <=> Iminoaspartate + NADH + H+ (R07410, EC 1.4.1.21). Catalysed by aspartate dehydrogenase: BDL_4191. Alternatively: L-Aspartate + NADP+ <=> Iminoaspartate + NADPH + H+ (R07407, EC 1.4.1.21). Catalysed by aspartate dehydrogenase: BDL_4191.
(2) Iminoaspartate <=> Quinolinate. Quinolinate + 2 H2O + Orthophosphate <=> Iminoaspartate + Glycerone phosphate (R04292, EC 2.5.1.72). Catalysed by quinolinate synthase: nadA (BDL_1111).
(3) Quinolinate <=> Nicotinate D-ribonucleotide. Nicotinate D-ribonucleotide + Diphosphate + CO2 <=> Quinolinate + 5-Phospho-alpha-D-ribose 1-diphosphate (R03348, EC 2.4.2.19). Catalysed by nicotinate-nucleotide pyrophosphorylase (carboxylating): nadC (BDL_1110).
(4) Nicotinate D-ribonucleotide <=> Deamino-NAD+. ATP + Nicotinate D-ribonucleotide <=> Diphosphate + Deamino-NAD+ (R03005, EC 2.7.7.18). Catalysed by nicotinate-nucleotide adenylyltransferase: nadD (BDL_867).
(5) Deamino-NAD+ <=> NAD+. ATP + Deamino-NAD+ + Ammonia <=> AMP + Diphosphate + NAD+ (R00189, EC 6.3.1.5). Catalysed by NAD+ synthase: nadE (BDL_4791). Alternatively: ATP + Deamino-NAD+ + L-Glutamine + H2O <=> AMP + Diphosphate + NAD+ + L-Glutamate (R00257, EC 6.3.5.1). Catalysed by NAD+ synthase (glutamine-hydrolysing): nadE (BDL_1011).

Benzoate degradation, benzoate => catechol / methylbenzoate => methylcatechol (module M00551, complete in this genome):
(1) Benzoate <=> (1R,6S)-1,6-Dihydroxycyclohexa-2,4-diene-1-carboxylate. Benzoate + NADH + H+ + Oxygen <=> (1R,6S)-1,6-Dihydroxycyclohexa-2,4-diene-1-carboxylate + NAD+ (R05621, EC 1.14.12.10). Catalysed by benzoate/toluate 1,2-dioxygenase subunit alpha: benA (BDL_5309); benzoate/toluate 1,2-dioxygenase subunit beta: benB (BDL_5310); benzoate/toluate 1,2-dioxygenase reductase component: benC (BDL_5311).
(2) (1R,6S)-1,6-Dihydroxycyclohexa-2,4-diene-1-carboxylate <=> Catechol. (1R,6S)-1,6-Dihydroxycyclohexa-2,4-diene-1-carboxylate + NAD+ <=> Catechol + NADH + CO2 + H+ (R00813, EC 1.3.1.25). Catalysed by dihydroxycyclohexadiene carboxylate dehydrogenase: BDL_5312.
